nies144 (asaldivar93/haematococcus_lacustris): genome-scale metabolic model of an organism or community that the file does not name
File nies144.xml in the GitHub repository asaldivar93/haematococcus_lacustris.

The model has 1695 reactions, 1782 metabolites and 403 genes. Metabolites by compartment: cytoplasm 948, chloroplast 427, mitochondrion 226, extracellular 77, glyoxysome 62, thylakoid 42.

Subsystems (reactions, genes):
- Reactions with no subsystem: 317, 182
- G_Glycerolipid metabolism: 230, 7
- G_Transport, chloroplast: 105, 42
- G_Transport, mitochondria: 85, 38
- G_Transport, extracellular: 69, 12
- G_Purine metabolism: 60, 21
- G_Glycerophospholipid metabolism: 56, 6
- G Exchange: 52, 0
- G_Transport, glyoxysome: 27, 18
- G_Pyruvate metabolism: 27, 11
- G Demand: 26, 0
- G_Biosynthesis of steroids: 26, 9
- G_Arginine and proline metabolism: 25, 6
- G_Porphyrin and chlorophyll metabolism: 25, 8
- G_Pyrimidine metabolism: 25, 5
- G_Carotenoid biosynthesis: 22, 6
- G_Transport, thylakoid lumen: 20, 3
- G_Fatty acid metabolism: 19, 3
- G_Ubiquinone and other terpenoid-quinone biosynthesis: 19, 6
- G_Valine, leucine and isoleucine biosynthesis: 16, 8
- G_Glycine, serine and threonine metabolism: 15, 9
- G_Inositol phosphate metabolism: 15, 3
- G_Propanoate metabolism: 15, 1
- G_Valine, leucine and isoleucine degradation: 15, 5
- G_Spectral decomposition: 12, 0
- G_Fatty acid biosynthesis: 12, 3
- G_Glutamate metabolism: 12, 4
- G_Nicotinate and nicotinamide metabolism: 12, 2
- G_Histidine metabolism: 11, 5
- G_N-Glycan biosynthesis: 11, 1
- G_Pantothenate and CoA biosynthesis: 11, 6
- G_Glyoxylate metabolism: 9, 6
- G_Lysine biosynthesis: 9, 3
- G_Methionine metabolism: 9, 4
- G_Selenoamino acid metabolism: 9, 7
- G_Carbon fixation: 8, 7
- G_Folate biosynthesis: 8, 1
- G Photosynthesis: 8, 0
- G_Starch and sucrose metabolism: 8, 2
- G_Retinol metabolism: 8, 0
- G_Nitrogen metabolism: 7, 5
- G_Phenylalanine, tyrosine and tryptophan biosynthesis: 7, 1
- G_Riboflavin metabolism: 7, 2
- G_Brassinosteroid biosynthesis: 7, 1
- G_alpha-Linolenic acid metabolism: 7, 2
- G_beta-Alanine metabolism: 6, 2
- G_Butanoate metabolism: 6, 2
- G_Drug metabolism - cytochrome P450: 6, 1
- G_Fructose and mannose metabolism: 6, 2
- G_Glycolysis / Gluconeogenesis;Carbon fixation: 6, 4
- G_Oxidative phosphorylation: 6, 1
- G_Sphingolipid metabolism: 6, 1
- G_Sulfur metabolism: 6, 2
- G_TCA cycle: 6, 4
- G_Thiamine metabolism: 6, 1
- G_Arginine and proline metabolism;Urea cycle and metabolism of amino groups: 5, 2
- G_Ascorbate and aldarate metabolism: 5, 4
- G_Cysteine and methionine metabolism: 5, 3
- G_Glycolysis / Gluconeogenesis: 5, 4
- G_Vitamin B6 metabolism: 5, 1
- G_Alanine and aspartate metabolism: 4, 2
- G_Amino sugar and nucleotide sugar metabolism: 4, 1
- G_Cysteine metabolism: 4, 6
- G_Drug metabolism - other enzymes: 4, 1
- G_Galactose metabolism: 4, 0
- G_Glutathione metabolism: 4, 2
- G_Glycolysis / Gluconeogenesis;Alanine and aspartate metabolism: 4, 3
- G_Nitrogen metabolism;Histidine metabolism: 4, 0
- G_Pentose phosphate pathway;Carbon fixation: 4, 3
- G_Biotin metabolism: 4, 0
- G_Cofactor recycling: 3, 1
- G Biomass: 3, 0
- G_Biosynthesis of unsaturated fatty acids: 3, 2
- G_Glutamate metabolism;Nitrogen metabolism: 3, 1
- G_Glyoxylate metabolism;Pyruvate metabolism: 3, 0
- G_Methionine metabolism;Urea cycle and metabolism of amino groups: 3, 0
- G_TCA cycle;Carbon fixation;CO2 fixation: 3, 1
- G_Glyoxylate and dicarboxylate metabolism: 3, 1
- G_Purine Metabolism: 3, 0
- G_Starch metabolism: 2, 3
- G_Alanine and aspartate metabolism;Nitrogen metabolism: 2, 1
- G_Cysteine metabolism;Sulfur metabolism: 2, 1
- G_Glycine, serine and threonine metabolism;Lysine biosynthesis: 2, 1
- G_Linoleic acid metabolism: 2, 1
- G_One carbon pool by folate: 2, 1
- G_Pentose phosphate pathway: 2, 1
- G_Polyamine metabolism: 2, 1
- G_TCA cycle;Pyruvate metabolism;Carbon fixation: 2, 1
- G_Tyrosine metabolism: 2, 0
- G_Alanine and aspartate metabolism;Glutamate metabolism: 2, 1
- G_Lipoic acid metabolism: 2, 0
- G_Biosynthesis of Steroids: 2, 1
- G_Protein synthesis: 1, 0
- G_ATP maintenance: 1, 0
- G_beta-Alanine metabolism;Pyrimidine metabolism: 1, 1
- G_Glycolysis / Gluconeogenesis;Alanine and aspartate metabolism;Glycine, serine and threonine metabolism: 1, 1
- G_Glycolysis / Gluconeogenesis;Valine, leucine and isoleucine degradation: 1, 1
- G_High-mannose type N-glycan biosynthesis: 1, 0
- G_Methane metabolism: 1, 0
- G_O-Glycan biosynthesis: 1, 1
- G_Pyruvate metabolism;CO2 fixation: 1, 0
- G_TCA cycle;CO2 fixation: 1, 1
- G_TCA cycle;Oxidative phosphorylation: 1, 0
- G_Tryptophan metabolism: 1, 0
- G_Phenylalanine, tyrosine and tryptophan biosynthesis; Tyrosine metabolism: 1, 0
- G_Terpenoid backbone biosynthesis: 1, 1

Biomass reaction spectral decomposition of growth room: photon (380 to 750 nm, visible spectrum) [extracellular] => 4.11266e-05 photon (281 to 306 nm, UVB) [cytoplasm] + 0.0754123 photon (406 to 454 nm, indigo/blue) [thylakoid] + 0.117406 photon (378 to 482 nm, violet/blue) [thylakoid] + 0.0830332 photon (417 to 472 nm, indigo/blue) [chloroplast] + 0.20333 photon (608 to 666 nm, orange/red) [chloroplast] + 0.0570026 photon (659 to 684 nm, red) [thylakoid] + 0.0643077 photon (662 to 691 nm, red) [thylakoid] + 0.094128 Photon (451 to 526 nm, blue/green) [chloroplast]

Biomass reaction Biomass (autotrophic): 0.000504182 alpha-Carotene [chloroplast] + 0.135458 L-Alanine [cytoplasm] + 0.000100836 Antheraxanthin [thylakoid] + 0.0575939 L-Arabinose [cytoplasm] + 0.00110184 L-Arginine [cytoplasm] + 0.0965383 L-Asparagine [cytoplasm] + 0.0965383 L-Aspartate [cytoplasm] + 0.001185 2'-O-all-cis-5,9,12,15-octadecatetraenoyl-sulfoquinovosyldiacylglycerol (2'-18:4(5,9,12,15)/18:1(11Z)/16:0) [cytoplasm] + 0.012331 2'-O-all-cis-5,9,12,15-octadecatetraenoyl-sulfoquinovosyldiacylglycerol (2'-18:4(5,9,12,15)/18:1(9Z)/16:0) [cytoplasm] + 0.012331 2'-O-all-cis-5,9,12,15-octadecatetraenoyl-sulfoquinovosyldiacylglycerol (2'-18:4(5,9,12,15)/18:2(9Z,12Z)/16:0) [cytoplasm] + 0.012331 2'-O-all-cis-5,9,12,15-octadecatetraenoyl-sulfoquinovosyldiacylglycerol (2'-18:4(5,9,12,15)/18:3(9Z,12Z,15Z)/16:0) [cytoplasm] + 0.012331 2'-O-all-cis-5,9,12-octadecatrienoyl-sulfoquinovosyldiacylglycerol (2'-18:3(5,9,12)/18:1(11Z)/16:0) [cytoplasm] + 0.00979358 2'-O-all-cis-5,9,12-octadecatrienoyl-sulfoquinovosyldiacylglycerol (2'-18:3(5,9,12)/18:1(9Z)/16:0) [cytoplasm] + 0.00576127 2'-O-all-cis-5,9,12-octadecatrienoyl-sulfoquinovosyldiacylglycerol (2'-18:3(5,9,12)/18:2(9Z,12Z)/16:0) [cytoplasm] + 0.00603501 2'-O-all-cis-5,9,12-octadecatrienoyl-sulfoquinovosyldiacylglycerol (2'-18:3(5,9,12)/18:3(9Z,12Z,15Z)/16:0) [cytoplasm] + 39.24 ATP [cytoplasm] + 0.00141171 beta-Carotene [thylakoid] + 0.0100836 Chlorophyll a [thylakoid] + 0.0165469 Chlorophyll b [thylakoid] + 0.104206 CTP [cytoplasm] + 0.0190605 L-Cysteine [cytoplasm] + 0.00217969 dATP [cytoplasm] + 0.00387501 dCTP [cytoplasm] + 0.00844513 Digalactosyldiacylglycerol (1-(9Z)-octadecenoyl,2-hexadecanoyl, 18:1(9Z)/16:0) [chloroplast] + 0.00643997 Digalactosyldiacylglycerol (1-(9Z)-octadecenoyl,2-(7Z)-hexadecenoyl, 18:1(9Z)/16:1(7Z)) [chloroplast] + 0.00643997 Digalactosyldiacylglycerol (1-(9Z)-octadecenoyl,2-(9Z)-hexadecenoyl, 18:1(9Z)/16:1(9Z)) [chloroplast] + 0.00790866 Digalactosyldiacylglycerol (1-(9Z)-octadecenoyl,2-(7Z,10Z)-hexadecadienoyl, 18:1(9Z)/16:2(7Z,10Z)) [chloroplast] + 0.00592218 Digalactosyldiacylglycerol (1-(9Z)-octadecenoyl,2-(4Z,7Z,10Z)-hexadecatrienoyl, 18:1(9Z)/16:3(4Z,7Z,10Z)) [chloroplast] + 0.00592218 Digalactosyldiacylglycerol (1-(9Z)-octadecenoyl,2-(7Z,10Z,13Z)-hexadecatrienoyl, 18:1(9Z)/16:3(7Z,10Z,13Z)) [chloroplast] + 0.00447209 Digalactosyldiacylglycerol (1-(9Z,12Z)-octadecadienoyl,2-hexadecanoyl, 18:2(9Z,12Z)/16:0) [chloroplast] + 0.00246693 Digalactosyldiacylglycerol (1-(9Z,12Z)-octadecadienoyl,2-(7Z)-hexadecenoyl, 18:2(9Z,12Z)/16:1(7Z)) [chloroplast] + 0.00246693 Digalactosyldiacylglycerol (1-(9Z,12Z)-octadecadienoyl,2-(9Z)-hexadecenoyl, 18:2(9Z,12Z)/16:1(9Z)) [chloroplast] + 0.00393562 Digalactosyldiacylglycerol (1-(9Z,12Z)-octadecadienoyl,2-(7Z,10Z)-hexadecadienoyl, 18:2(9Z,12Z)/16:2(7Z,10Z)) [chloroplast] + 0.00194914 Digalactosyldiacylglycerol (1-(9Z,12Z)-octadecadienoyl,2-(4Z,7Z,10Z)-hexadecatrienoyl, 18:2(9Z,12Z)/16:3(4Z,7Z,10Z)) [chloroplast] + 0.00194914 Digalactosyldiacylglycerol (1-(9Z,12Z)-octadecadienoyl,2-(7Z,10Z,13Z)-hexadecatrienoyl, 18:2(9Z,12Z)/16:3(7Z,10Z,13Z)) [chloroplast] + 0.00487411 Digalactosyldiacylglycerol (1-(9Z,12Z,15Z)-octadecatrienoyl,2-hexadecanoyl, 18:3(9Z,12Z,15Z)/16:0) [chloroplast] + 0.00650571 Digalactosyldiacylglycerol (1-(9Z,12Z,15Z)-octadecatrienoyl,2-(7Z,10Z)-hexadecadienoyl, 18:3(9Z,12Z,15Z)/16:2(7Z,10Z)) [chloroplast] + 0.00451923 Digalactosyldiacylglycerol (1-(9Z,12Z,15Z)-octadecatrienoyl,2-(4Z,7Z,10Z)-hexadecatrienoyl, 18:3(9Z,12Z,15Z)/16:3(4Z,7Z,10Z)) [chloroplast] + 0.00451923 Digalactosyldiacylglycerol (1-(9Z,12Z,15Z)-octadecatrienoyl,2-(7Z,10Z,13Z)-hexadecatrienoyl, 18:3(9Z,12Z,15Z)/16:3(7Z,10Z,13Z)) [chloroplast] + 0.00387501 dGTP [cytoplasm] + 0.000201233 diacylglyceryl-N,N,N-trimethylhomoserine (18:1(9Z)/18:2(9Z,12Z)) [cytoplasm] + 0.000403535 diacylglyceryl-N,N,N-trimethylhomoserine (18:1(9Z)/18:3(5Z,9Z,12Z)) [cytoplasm] + 0.000269737 diacylglyceryl-N,N,N-trimethylhomoserine (18:1(9Z)/18:4(5Z,9Z,12Z,15Z)) [cytoplasm] + 7.45306e-05 diacylglyceryl-N,N,N-trimethylhomoserine (18:2(9Z,12Z)/18:1(11Z)) [cytoplasm] + 7.45306e-05 diacylglyceryl-N,N,N-trimethylhomoserine (18:2(9Z,12Z)/18:1(9Z)) [cytoplasm] + 0.00040353 diacylglyceryl-N,N,N-trimethylhomoserine (18:2(9Z,12Z)/18:2(9Z,12Z)) [cytoplasm] + 0.00161842 diacylglyceryl-N,N,N-trimethylhomoserine (18:2(9Z,12Z)/18:3(5Z,9Z,12Z)) [cytoplasm] + 7.5126e-05 diacylglyceryl-N,N,N-trimethylhomoserine (18:2(9Z,12Z)/18:4(5Z,9Z,12Z,15Z)) [cytoplasm] + 0.000336279 diacylglyceryl-N,N,N-trimethylhomoserine (18:3(9Z,12Z,15Z)/18:1(11Z)) [cytoplasm] + 0.000336279 diacylglyceryl-N,N,N-trimethylhomoserine (18:3(9Z,12Z,15Z)/18:1(9Z)) [cytoplasm] + 0.00108183 diacylglyceryl-N,N,N-trimethylhomoserine (18:3(9Z,12Z,15Z)/18:3(5Z,9Z,12Z)) [cytoplasm] + 0.000406767 diacylglyceryl-N,N,N-trimethylhomoserine (18:3(9Z,12Z,15Z)/18:4(5Z,9Z,12Z,15Z)) [cytoplasm] + 0.00217969 dTTP [cytoplasm] + 0.160831 D-Galactose [cytoplasm] + 1.42734 alpha-D-glucose [cytoplasm] + 0.0413095 L-Glutamine [cytoplasm] + 0.122168 L-Glutamate [cytoplasm] + 0.11809 Glycine [cytoplasm] + 0.104206 GTP [cytoplasm] + 29.89 H2O [cytoplasm] + 0.018079 L-Histidine [cytoplasm] + 0.0434119 L-Isoleucine [cytoplasm] + 0.104537 L-Leucine [cytoplasm] + 0.000655436 Loroxanthin [thylakoid] + 0.00126045 Lutein [thylakoid] + 0.0611469 L-Lysine [cytoplasm] + 0.109065 D-Mannose [cytoplasm] + 0.0237197 L-Methionine [cytoplasm] + 0.00433865 Monogalactosyldiacylglycerol (1-(9Z)-octadecenoyl,2-hexadecanoyl, 18:1(9Z)/16:0) [chloroplast] + 0.0039904 Monogalactosyldiacylglycerol (1-(9Z)-octadecenoyl,2-(7Z)-hexadecenoyl, 18:1(9Z)/16:1(7Z)) [chloroplast] + 0.0039904 Monogalactosyldiacylglycerol (1-(9Z)-octadecenoyl,2-(9Z)-hexadecenoyl, 18:1(9Z)/16:1(9Z)) [chloroplast] + 0.00587812 Monogalactosyldiacylglycerol (1-(9Z)-octadecenoyl,2-(7Z,10Z)-hexadecadienoyl, 18:1(9Z)/16:2(7Z,10Z)) [chloroplast] + 0.00587812 Monogalactosyldiacylglycerol (1-(9Z)-octadecenoyl,2-(7Z,10Z,13Z)-hexadecatrienoyl, 18:1(9Z)/16:3(7Z,10Z,13Z)) [chloroplast] + 0.00703598 Monogalactosyldiacylglycerol (1-(9Z,12Z)-octadecadienoyl,2-hexadecanoyl, 18:2(9Z,12Z)/16:0) [chloroplast] + 0.00668773 Monogalactosyldiacylglycerol (1-(9Z,12Z)-octadecadienoyl,2-(7Z)-hexadecenoyl, 18:2(9Z,12Z)/16:1(7Z)) [chloroplast] + 0.00668773 Monogalactosyldiacylglycerol (1-(9Z,12Z)-octadecadienoyl,2-(9Z)-hexadecenoyl, 18:2(9Z,12Z)/16:1(9Z)) [chloroplast] + 0.0133813 Monogalactosyldiacylglycerol (1-(9Z,12Z)-octadecadienoyl,2-(7Z,10Z)-hexadecadienoyl, 18:2(9Z,12Z)/16:2(7Z,10Z)) [chloroplast] + 0.00857546 Monogalactosyldiacylglycerol (1-(9Z,12Z)-octadecadienoyl,2-(4Z,7Z,10Z)-hexadecatrienoyl, 18:2(9Z,12Z)/16:3(4Z,7Z,10Z)) [chloroplast] + 0.00857546 Monogalactosyldiacylglycerol (1-(9Z,12Z)-octadecadienoyl,2-(7Z,10Z,13Z)-hexadecatrienoyl, 18:2(9Z,12Z)/16:3(7Z,10Z,13Z)) [chloroplast] + 0.00324254 Monogalactosyldiacylglycerol (1-(9Z,12Z)-octadecadienoyl,2-(4Z,7Z,10Z,13Z)-hexadecatetraenoyl, 18:2(9Z,12Z)/16:4(4Z,7Z,10Z,13Z)) [chloroplast] + 0.00378855 Monogalactosyldiacylglycerol (1-(9Z,12Z,15Z)-octadecatrienoyl,2-hexadecanoyl, 18:3(9Z,12Z,15Z)/16:0) [chloroplast] + 0.0101339 Monogalactosyldiacylglycerol (1-(9Z,12Z,15Z)-octadecatrienoyl,2-(7Z,10Z)-hexadecadienoyl, 18:3(9Z,12Z,15Z)/16:2(7Z,10Z)) [chloroplast] + 0.00532802 Monogalactosyldiacylglycerol (1-(9Z,12Z,15Z)-octadecatrienoyl,2-(4Z,7Z,10Z)-hexadecatrienoyl, 18:3(9Z,12Z,15Z)/16:3(4Z,7Z,10Z)) [chloroplast] + 0.00532802 Monogalactosyldiacylglycerol (1-(9Z,12Z,15Z)-octadecatrienoyl,2-(7Z,10Z,13Z)-hexadecatrienoyl, 18:3(9Z,12Z,15Z)/16:3(7Z,10Z,13Z)) [chloroplast] + 0.0284491 Monogalactosyldiacylglycerol (1-(9Z,12Z,15Z)-octadecatrienoyl,2-(4Z,7Z,10Z,13Z)-hexadecatetraenoyl, 18:3(9Z,12Z,15Z)/16:4(4Z,7Z,10Z,13Z)) [chloroplast] + 0.0005546 Neoxanthin [thylakoid] + 0.00191944 1-Phosphatidyl-D-myo-inositol (1-(11Z)-octadecenoyl,2-hexadecanoyl, 18:1(11Z)/16:0) [cytoplasm] + 0.000258387 1-Phosphatidyl-D-myo-inositol (1-(9Z)-octadecenoyl,2-hexadecanoyl, 18:1(9Z)/16:0) [cytoplasm] + 0.0114349 phosphatidylethanolamine (18:0/18:3(5Z,9Z,12Z)) [cytoplasm] + 0.000653357 phosphatidylethanolamine (18:0/18:4(5Z,9Z,12Z,15Z)) [cytoplasm] + 0.0119332 phosphatidylethanolamine (18:1(11Z)/18:3(5Z,9Z,12Z)) [cytoplasm] + 0.000127175 phosphatidylethanolamine (18:1(11Z)/18:4(5Z,9Z,12Z,15Z)) [cytoplasm] + 0.0119332 phosphatidylethanolamine (18:1(9Z)/18:3(5Z,9Z,12Z)) [cytoplasm] + 3.85379e-06 phosphatidylethanolamine (18:1(9Z)/18:4(5Z,9Z,12Z,15Z)) [cytoplasm] + 0.0184645 phosphatidylethanolamine (18:2(9Z,12Z)/18:3(5Z,9Z,12Z)) [cytoplasm] + 0.0141608 Phosphatidylglycerol (1-(11Z)-octadecenoyl,2-hexadecanoyl, 18:1(11Z)/16:0) [chloroplast] + 0.00718915 Phosphatidylglycerol (1-(11Z)-octadecenoyl,2-(3E)-hexadecenoyl, 18:1(11Z)/16:1(3E)) [chloroplast] + 0.0141608 Phosphatidylglycerol (1-(9Z)-octadecenoyl,2-hexadecanoyl, 18:1(9Z)/16:0) [chloroplast] + 0.00718915 Phosphatidylglycerol (1-(9Z)-octadecenoyl,2-(3E)-hexadecenoyl, 18:1(9Z)/16:1(3E)) [chloroplast] + 0.0101199 Phosphatidylglycerol (1-(9Z,12Z)-octadecadienoyl,2-hexadecanoyl, 18:2(9Z,12Z)/16:0) [chloroplast] + 0.00314817 Phosphatidylglycerol (1-(9Z,12Z)-octadecadienoyl,2-(3E)-hexadecenoyl, 18:2(9Z,12Z)/16:1(3E)) [chloroplast] + 0.0100804 Phosphatidylglycerol (1-(9Z,12Z,15Z)-octadecatrienoyl,2-hexadecanoyl, 18:3(9Z,12Z,15Z)/16:0) [chloroplast] + 0.00310869 Phosphatidylglycerol (1-(9Z,12Z,15Z)-octadecatrienoyl,2-(3E)-hexadecenoyl, 18:3(9Z,12Z,15Z)/16:1(3E)) [chloroplast] + 0.0459609 L-Phenylalanine [cytoplasm] + 0.0626124 L-Proline [cytoplasm] + 0.0727318 L-Serine [cytoplasm] + 0.00244536 Sulfoquinovosyldiacylglycerol (dihexadecanoyl, n-C16:0) [chloroplast] + 0.00838701 Sulfoquinovosyldiacylglycerol (1-(11Z)-octadecenoyl,2-hexadecanoyl, 18:1(11Z)/16:0) [chloroplast] + 0.00838701 Sulfoquinovosyldiacylglycerol (1-(9Z)-octadecenoyl,2-hexadecanoyl, 18:1(9Z)/16:0) [chloroplast] + 0.0042539 Sulfoquinovosyldiacylglycerol (1-(9Z,12Z)-octadecadienoyl,2-hexadecanoyl, 18:2(9Z,12Z)/16:0) [chloroplast] + 0.00453447 Sulfoquinovosyldiacylglycerol (1-(9Z,12Z,15Z)-octadecatrienoyl,2-hexadecanoyl, 18:3(9Z,12Z,15Z)/16:0) [chloroplast] + 0.146004 starch n=300 repeat units (80 repeat units amylose, 220 repeat units amylopectin, corresponds to maize starch) [chloroplast] + 0.0014294 Triacylglycerol (16:0/18:1(11Z)/16:0) [cytoplasm] + 0.00112675 Triacylglycerol (16:0/18:1(11Z)/18:0) [cytoplasm] + 0.00195085 Triacylglycerol (16:0/18:1(11Z)/18:1(11Z)) [cytoplasm] + 0.00195085 Triacylglycerol (16:0/18:1(11Z)/18:1(9Z)) [cytoplasm] + 0.00277011 Triacylglycerol (16:0/18:1(11Z)/18:3(5Z,9Z,12Z)) [cytoplasm] + 0.0012975 Triacylglycerol (16:0/18:1(11Z)/18:4(5Z,9Z,12Z,15Z)) [cytoplasm] + 0.0014294 Triacylglycerol (16:0/18:1(9Z)/16:0) [cytoplasm] + 0.00112675 Triacylglycerol (16:0/18:1(9Z)/18:0) [cytoplasm] + 0.00195085 Triacylglycerol (16:0/18:1(9Z)/18:1(11Z)) [cytoplasm] + 0.00195085 Triacylglycerol (16:0/18:1(9Z)/18:1(9Z)) [cytoplasm] + 0.00277011 Triacylglycerol (16:0/18:1(9Z)/18:3(5Z,9Z,12Z)) [cytoplasm] + 0.0012975 Triacylglycerol (16:0/18:1(9Z)/18:4(5Z,9Z,12Z,15Z)) [cytoplasm] + 0.00112675 Triacylglycerol (18:0/18:1(9Z)/16:0) [cytoplasm] + 0.000824098 Triacylglycerol (18:0/18:1(9Z)/18:0) [cytoplasm] + 0.0016482 Triacylglycerol (18:0/18:1(9Z)/18:1(11Z)) [cytoplasm] + 0.0016482 Triacylglycerol (18:0/18:1(9Z)/18:1(9Z)) [cytoplasm] + 0.00246745 Triacylglycerol (18:0/18:1(9Z)/18:3(5Z,9Z,12Z)) [cytoplasm] + 0.00125621 Triacylglycerol (18:0/18:1(9Z)/18:4(5Z,9Z,12Z,15Z)) [cytoplasm] + 0.00195085 Triacylglycerol (18:1(11Z)/18:1(11Z)/16:0) [cytoplasm] + 0.0016482 Triacylglycerol (18:1(11Z)/18:1(11Z)/18:0) [cytoplasm] + 0.00247229 Triacylglycerol (18:1(11Z)/18:1(11Z)/18:1(11Z)) [cytoplasm] + 0.00247229 Triacylglycerol (18:1(11Z)/18:1(11Z)/18:1(9Z)) [cytoplasm] + 0.00329155 Triacylglycerol (18:1(11Z)/18:1(11Z)/18:3(5Z,9Z,12Z)) [cytoplasm] + 0.0012591 Triacylglycerol (18:1(11Z)/18:1(11Z)/18:4(5Z,9Z,12Z,15Z)) [cytoplasm] + 0.00195085 Triacylglycerol (18:1(11Z)/18:1(9Z)/16:0) [cytoplasm] + 0.0016482 Triacylglycerol (18:1(11Z)/18:1(9Z)/18:0) [cytoplasm] + 0.00247229 Triacylglycerol (18:1(11Z)/18:1(9Z)/18:1(11Z)) [cytoplasm] + 0.00247229 Triacylglycerol (18:1(11Z)/18:1(9Z)/18:1(9Z)) [cytoplasm] + 0.00329155 Triacylglycerol (18:1(11Z)/18:1(9Z)/18:3(5Z,9Z,12Z)) [cytoplasm] + 0.0012591 Triacylglycerol (18:1(11Z)/18:1(9Z)/18:4(5Z,9Z,12Z,15Z)) [cytoplasm] + 0.00195085 Triacylglycerol (18:1(9Z)/18:1(11Z)/16:0) [cytoplasm] + 0.0016482 Triacylglycerol (18:1(9Z)/18:1(11Z)/18:0) [cytoplasm] + 0.00247229 Triacylglycerol (18:1(9Z)/18:1(11Z)/18:1(11Z)) [cytoplasm] + 0.00247229 Triacylglycerol (18:1(9Z)/18:1(11Z)/18:1(9Z)) [cytoplasm] + 0.00329155 Triacylglycerol (18:1(9Z)/18:1(11Z)/18:3(5Z,9Z,12Z)) [cytoplasm] + 0.0012591 Triacylglycerol (18:1(9Z)/18:1(11Z)/18:4(5Z,9Z,12Z,15Z)) [cytoplasm] + 0.00195085 Triacylglycerol (18:1(9Z)/18:1(9Z)/16:0) [cytoplasm] + 0.0016482 Triacylglycerol (18:1(9Z)/18:1(9Z)/18:0) [cytoplasm] + 0.00247229 Triacylglycerol (18:1(9Z)/18:1(9Z)/18:1(11Z)) [cytoplasm] + 0.00247229 Triacylglycerol (18:1(9Z)/18:1(9Z)/18:1(9Z)) [cytoplasm] + 0.00329155 Triacylglycerol (18:1(9Z)/18:1(9Z)/18:3(5Z,9Z,12Z)) [cytoplasm] + 0.0012591 Triacylglycerol (18:1(9Z)/18:1(9Z)/18:4(5Z,9Z,12Z,15Z)) [cytoplasm] + 0.0613687 L-Threonine [cytoplasm] + 0.0125363 L-Tryptophan [cytoplasm] + 0.00133899 tetradecanoate (n-C14:0) [chloroplast] + 0.0347727 L-Tyrosine [cytoplasm] + 0.0586156 UTP [cytoplasm] + 0.07764 L-Valine [cytoplasm] + 0.000352927 Violaxanthin [thylakoid] + 0.00133899 omega hydroxy tetradecanoate (n-C14:0) [chloroplast] + 0.000302509 Zeaxanthin [thylakoid] + 0.00686689 Phosphatidylcholine (18:2(9Z,12Z)/18:3(5Z,9Z,12Z)) [cytoplasm] + 0.00505587 Phosphatidylcholine (18:1(9Z)/18:2(9Z,12Z)) [cytoplasm] + 0.00448518 Phosphatidylcholine (18:1(9Z)/18:1(9Z)) [cytoplasm] + 0.00452594 Phosphatidylcholine (18:0/18:1(9Z)) [cytoplasm] + 0.00509663 Phosphatidylcholine (18:0/18:2(9Z,12Z)) [cytoplasm] + 0.00633696 Phosphatidylcholine (18:0/18:3(5Z,9Z,12Z)) [cytoplasm] + 0.00448518 Phosphatidylcholine (18:1(11Z)/18:1(9Z)) [cytoplasm] + 0.00505587 Phosphatidylcholine (18:1(11Z)/18:2(9Z,12Z)) [cytoplasm] + 0.0062962 Phosphatidylcholine (18:1(11Z)/18:3(5Z,9Z,12Z)) [cytoplasm] => 39.24 ADP [cytoplasm] + 39.24 H+ [cytoplasm] + 39.24 Phosphate [cytoplasm]